# O-Antigen repeat unit biosynthesis - Corynebacterium diphtheriae PW8
KEGG pathway cdw00542
Organism: Corynebacterium diphtheriae PW8 (Prokaryotes > Bacteria > Actinomycetota > Corynebacterium)
Derived from the reference map by orthology, which does not show that the pathway is active here.
Class: Metabolism > Glycan biosynthesis and metabolism

O-antigen is a repetitive glycan polymer synthesized as the most variable part in the lipopolysaccharide (LPS) biosynthesis (map00541). Structural diversity of O-antigen repeat units results from genetic diversity as summarized here for completely sequenced Escherichia coli genomes, many of which are for pathogenic strains.

Genes:
* rfe (CDPW8_1017): putative UDP-N-acetylmuramyl pentapeptide phosphotransferase [K02851; EC 2.7.8.33, 2.7.8.35]
